tetradecanoate biosynthesis (mitochondria) in an organism or community that the file does not name
Subsystem of 380_genome (pavan-kumar-s/community_modelling), a genome-scale metabolic model of an organism or community that the file does not name. It holds 43 reactions and 5 genes.

1. (3R)-3-Hydroxybutanoyl-[acyl-carrier-protein] hydro-lyase (rxn05329_c0), EC 4.2.1.59, 4.2.1.58, 4.2.1.60, 4.2.1.61
   (R)-3-Hydroxybutanoyl-[acyl-carrier protein] -> H2O + But-2-enoyl-[acyl-carrier protein]  (cytosol)

2. 3-hydroxyacyl-[acyl-carrier-protein] dehydratase (n-C4:0) (rxn07981_c0), EC 4.2.1.59, 4.2.1.58, 4.2.1.60, 4.2.1.61
   (R)-3-Hydroxyacyl-[acyl-carrier protein] <-> H2O + But-2-enoyl-[acyl-carrier protein]  (cytosol)

3. (3R)-3-Hydroxybutanoyl-[acyl-carrier-protein] hydro-lyase (rxn05330_c0), EC 2.3.1.86
   D-3-Hydroxyhexanoyl-[acp] <-> H2O + (2E)-Hexenoyl-[acp]  (cytosol)
   Genes: NODE_2_308387_309877 or NODE_2_112992_112093

4. Hexanoyl-[acyl-carrier protein]:oxoacyl- and enoyl-reducing and thioester-hydrolysing) (rxn05357_c0), EC 2.3.1.86, 2.3.1.85
   H+ + NADPH + (2E)-Hexenoyl-[acp] -> NADP + Hexanoyl-ACP  (cytosol)
   Genes: NODE_2_112992_112093

5. hexanoyl-[acyl-carrier protein]:malonyl-[acyl-carrier-protein] C-acyltransferase (decarboxylating) (rxn05350_c0), EC 2.3.1.179, 2.3.1.41
   H+ + Hexanoyl-ACP + Malonyl-acyl-carrierprotein- -> CO2 + 3-oxooctanoyl-acp + ACP  (cytosol)
   Genes: NODE_2_308387_309877 or NODE_2_112992_112093 or NODE_6_223639_224862 or NODE_6_219648_220580

6. (3R)-3-Hydroxypalmitoyl-[acyl-carrier-protein] hydro-lyase (rxn05332_c0), EC 2.3.1.86
   R-3-hydroxypalmitoyl-acyl-carrierprotein- <-> H2O + (2E)-Hexadecenoyl-[acp]  (cytosol)
   Genes: NODE_2_308387_309877 or NODE_2_112992_112093

7. Hexadecanoyl-[acyl-carrier protein:malonyl-CoA C-acyltransferase(decarboxylating, oxoacyl- and enoyl-reducing and thioester-hydrolysing) (rxn05354_c0), EC 2.3.1.86, 2.3.1.85
   H+ + NADPH + (2E)-Hexadecenoyl-[acp] -> NADP + hexadecanoyl-acp  (cytosol)
   Genes: NODE_2_112992_112093

8. (3R)-3-Hydroxybutanoyl-[acyl-carrier-protein] hydro-lyase (rxn05333_c0), EC 2.3.1.86
   (R)-3-Hydroxydecanoyl-[acyl-carrier protein] <-> H2O + (2E)-Decenoyl-[acp]  (cytosol)
   Genes: NODE_2_308387_309877 or NODE_2_112992_112093

9. Decanoyl-[acyl-carrier protein]:malonyl-CoA C-acyltransferase(decarboxylating, oxoacyl- and enoyl-reducing and thioester-hydrolysing) (rxn05356_c0), EC 2.3.1.86, 2.3.1.85
   H+ + NADPH + (2E)-Decenoyl-[acp] -> NADP + Decanoyl-ACP  (cytosol)
   Genes: NODE_2_112992_112093

10. Decanoyl-[acyl-carrier protein]:malonyl-[acyl-carrier-protein] C-acyltransferase (decarboxylating) (rxn05348_c0), EC 2.3.1.179, 2.3.1.41
   H+ + Decanoyl-ACP + Malonyl-acyl-carrierprotein- -> CO2 + 3-oxododecanoyl-acp + ACP  (cytosol)
   Genes: NODE_2_308387_309877 or NODE_2_112992_112093 or NODE_6_223639_224862 or NODE_6_219648_220580

11. fatty-acyl-ACP hydrolase (rxn08433_c0), EC 3.1.2.14
   H2O + Decanoyl-ACP -> H+ + ACP + Decanoate  (cytosol)

12. (3R)-3-Hydroxybutanoyl-[acyl-carrier-protein] hydro-lyase (rxn05334_c0), EC 2.3.1.86
   (R)-3-Hydroxyoctanoyl-[acyl-carrier protein] -> H2O + (2E)-Octenoyl-[acp]  (cytosol)
   Genes: NODE_2_308387_309877 or NODE_2_112992_112093

13. Octanoyl-[acyl-carrier protein]:malonyl-CoA C-acyltransferase(decarboxylating, oxoacyl- and enoyl-reducing and thioester-hydrolysing) (rxn05352_c0), EC 2.3.1.86, 2.3.1.85
   H+ + NADPH + (2E)-Octenoyl-[acp] -> NADP + Octanoyl-ACP  (cytosol)
   Genes: NODE_2_112992_112093

14. Octanoyl-[acyl-carrier protein]:malonyl-[acyl-carrier-protein] C-acyltransferase (decarboxylating) (rxn05343_c0), EC 2.3.1.179, 2.3.1.41
   H+ + Octanoyl-ACP + Malonyl-acyl-carrierprotein- -> CO2 + 3-oxodecanoyl-acp + ACP  (cytosol)
   Genes: NODE_2_308387_309877 or NODE_2_112992_112093 or NODE_6_223639_224862 or NODE_6_219648_220580

15. fatty-acyl-ACP hydrolase (rxn08438_c0), EC 3.1.2.14
   H2O + Octanoyl-ACP -> H+ + ACP + octanoate  (cytosol)

16. (3R)-3-Hydroxypalmitoyl-[acyl-carrier-protein] hydro-lyase (rxn05335_c0), EC 2.3.1.86
   HMA <-> H2O + (2E)-Tetradecenoyl-[acp]  (cytosol)
   Genes: NODE_2_308387_309877 or NODE_2_112992_112093

17. Tetradecanoyl-[acyl-carrier protein]:malonyl-CoA C-acyltransferase(decarboxylating, oxoacyl- and enoyl-reducing and thioester-hydrolysing) (rxn05351_c0), EC 2.3.1.86, 2.3.1.85
   H+ + NADPH + (2E)-Tetradecenoyl-[acp] -> NADP + Myristoyl-ACP  (cytosol)
   Genes: NODE_2_112992_112093

18. Tetradecanoyl-[acyl-carrier protein]:malonyl-[acyl-carrier-protein] C-acyltransferase (decarboxylating) (rxn05344_c0), EC 2.3.1.179, 2.3.1.41
   H+ + Myristoyl-ACP + Malonyl-acyl-carrierprotein- -> CO2 + 3-oxohexadecanoyl-acp + ACP  (cytosol)
   Genes: NODE_2_308387_309877 or NODE_2_112992_112093 or NODE_6_223639_224862 or NODE_6_219648_220580

19. fatty-acyl-ACP hydrolase (rxn08434_c0), EC 3.1.2.14
   H2O + Myristoyl-ACP -> H+ + ACP + Myristic acid  (cytosol)

20. butyryl-[acyl-carrier protein]:malonyl-[acyl-carrier-protein] C-acyltransferase (decarboxylating) (rxn05346_c0), EC 2.3.1.179, 2.3.1.41
   H+ + Butyryl-ACP + Malonyl-acyl-carrierprotein- -> CO2 + 3-Oxohexanoyl-[acp] + ACP  (cytosol)
   Genes: NODE_2_308387_309877 or NODE_2_112992_112093 or NODE_6_223639_224862 or NODE_6_219648_220580

21. Dodecanoyl-[acyl-carrier protein]: malonyl-CoA C-acyltransferase(decarboxylating, oxoacyl- and enoyl-reducing and thioester-hydrolysing) (rxn05355_c0), EC 2.3.1.86, 2.3.1.85
   H+ + NADPH + (2E)-Dodecenoyl-[acp] -> NADP + Dodecanoyl-ACP  (cytosol)
   Genes: NODE_2_112992_112093

22. dodecanoyl-[acyl-carrier-protein]:malonyl-[acyl-carrier-protein] C-acyltransferase (decarboxylating) (rxn05345_c0), EC 2.3.1.179, 2.3.1.41
   H+ + Dodecanoyl-ACP + Malonyl-acyl-carrierprotein- -> CO2 + 3-oxotetradecanoyl-acp + ACP  (cytosol)
   Genes: NODE_2_308387_309877 or NODE_2_112992_112093 or NODE_6_223639_224862 or NODE_6_219648_220580

23. Dodecanoyl-[acyl-carrier-protein] hydrolase (rxn06556_c0), EC 3.1.2.21
   H2O + Dodecanoyl-ACP -> H+ + ACP + ddca  (cytosol)
   Genes: NODE_6_188037_190307

24. (3R)-3-Hydroxypalmitoyl-[acyl-carrier protein] hydro-lyase (rxn06698_c0), EC 4.2.1.59, 4.2.1.58, 4.2.1.60, 4.2.1.61
   R-3-hydroxypalmitoyl-acyl-carrierprotein- <-> H2O + 2-Hexadecenoyl-[acyl-carrier protein]  (cytosol)

25. 3-hydroxyacyl-[acyl-carrier-protein] dehydratase (n-C12:1) (rxn07976_c0), EC 4.2.1.59, 4.2.1.58, 4.2.1.60, 4.2.1.61
   (R)-3-hydroxy-cis-dodec-5-enoyl-[acyl-carrier protein] -> H2O + trans-3-cis-5-dodecenoyl-[acyl-carrier protein]  (cytosol)

26. 3-hydroxyacyl-[acyl-carrier-protein] dehydratase (n-C14:1) (rxn07977_c0), EC 4.2.1.59, 4.2.1.58, 4.2.1.60, 4.2.1.61
   (R)-3-hydroxy-cis-myristol-7-eoyl-[acyl-carrier protein] -> H2O + trans-3-cis-7-myristoleoyl-[acyl-carrier protein]  (cytosol)

27. 3-hydroxyacyl-[acyl-carrier-protein] dehydratase (n-C16:1) (rxn07978_c0), EC 4.2.1.59, 4.2.1.58, 4.2.1.60, 4.2.1.61
   (R)-3-hydroxy-cis-palm-9-eoyl-[acyl-carrier protein] -> H2O + trans-3-cis-9-palmitoleoyl-[acyl-carrier protein]  (cytosol)

28. 3-hydroxyacyl-[acyl-carrier-protein] dehydratase (n-C18:0) (rxn07979_c0), EC 4.2.1.59, 4.2.1.58, 4.2.1.60, 4.2.1.61
   R-3-Hydroxyoctadecanoyl-acyl-carrierprotein- -> H2O + trans-octadec-2-enoyl-[acyl-carrier protein]  (cytosol)

29. 3-hydroxyacyl-[acyl-carrier-protein] dehydratase (n-C18:1) (rxn07980_c0), EC 4.2.1.59, 4.2.1.58, 4.2.1.60, 4.2.1.61
   (R)-3-hydroxy-cis-vacc-11-enoyl-[acyl-carrier protein] -> H2O + trans-3-cis-11-vacceoyl-[acyl-carrier protein]  (cytosol)

30. 3-oxoacyl-[acyl-carrier-protein] synthase (n-C12:1) (rxn07997_c0), EC 2.3.1.179, 2.3.1.41
   H+ + Malonyl-acyl-carrierprotein- + cis-dec-3-enoyl-[acyl-carrier protein] -> CO2 + ACP + 3-oxo-cis-dodec-5-enoyl-[acyl-carrier protein]  (cytosol)
   Genes: NODE_6_223639_224862

31. 3-oxoacyl-[acyl-carrier-protein] synthase (n-C14:1) (rxn07998_c0), EC 2.3.1.179, 2.3.1.41
   H+ + Malonyl-acyl-carrierprotein- + cis-dodec-5-enoyl-[acyl-carrier protein] -> CO2 + ACP + 3-oxo-cis-myristol-7-eoyl-[acyl-carrier protein]  (cytosol)
   Genes: NODE_6_223639_224862

32. 3-oxoacyl-[acyl-carrier-protein] synthase (n-C16:1) (rxn08000_c0), EC 2.3.1.179, 2.3.1.41
   H+ + Malonyl-acyl-carrierprotein- + Tetradecenoyl-ACP -> CO2 + ACP + 3-oxo-cis-palm-9-eoyl-[acyl-carrier protein]  (cytosol)
   Genes: NODE_6_223639_224862

33. 3-oxoacyl-[acyl-carrier-protein] synthase (n-C18:0) (rxn08001_c0), EC 2.3.1.179, 2.3.1.41
   H+ + Malonyl-acyl-carrierprotein- + Palmitoyl-ACP -> CO2 + ACP + 3-Oxooctadecanoyl-[acyl-carrier protein]  (cytosol)
   Genes: NODE_6_223639_224862

34. 3-oxoacyl-[acyl-carrier-protein] synthase (n-C18:1) (rxn08002_c0), EC 2.3.1.179, 2.3.1.41
   H+ + Malonyl-acyl-carrierprotein- + Hexadecenoyl-ACP -> CO2 + ACP + 3-oxo-cis-vacc-11-enoyl-[acyl-carrier protein]  (cytosol)
   Genes: NODE_6_223639_224862

35. fatty-acyl-ACP hydrolase (rxn09456_c0), EC 3.1.2.14
   H2O + Octadecanoyl-ACP -> H+ + ACP + ocdca  (cytosol)

36. b-ketoacyl synthetase (Iso-C14:0) (rxn13667_c0), EC 2.3.1.179, 2.3.1.41
   12 H+ + 8 NADPH + 4 Malonyl-acyl-carrierprotein- + Iso-C6:0 ACP -> 4 H2O + 4 CO2 + 8 NADP + 4 ACP + Iso-C14:0 ACP  (cytosol)
   Genes: NODE_6_223639_224862

37. b-ketoacyl synthetase (Iso-C15:0) (rxn13668_c0), EC 2.3.1.179, 2.3.1.41
   12 H+ + 8 NADPH + 4 Malonyl-acyl-carrierprotein- + Iso-C7:0 ACP -> 4 H2O + 4 CO2 + 8 NADP + 4 ACP + iso-C15:0 ACP  (cytosol)
   Genes: NODE_6_223639_224862

38. b-ketoacyl synthetase (C15:0) (rxn13669_c0), EC 2.3.1.179, 2.3.1.41
   15 H+ + 10 NADPH + 5 Malonyl-acyl-carrierprotein- + Fatty Acid (n-C5:0 ACP) -> 5 H2O + 5 CO2 + 10 NADP + 5 ACP + pentadecanoyl-ACP (n-C15:0ACP)  (cytosol)
   Genes: NODE_6_223639_224862

39. b-ketoacyl synthetase (Iso-C16:0) (rxn13671_c0), EC 2.3.1.179, 2.3.1.41
   15 H+ + 10 NADPH + 5 Malonyl-acyl-carrierprotein- + Iso-C6:0 ACP -> 5 H2O + 5 CO2 + 10 NADP + 5 ACP + Iso-C16:0 ACP  (cytosol)
   Genes: NODE_6_223639_224862

40. b-ketoacyl synthetase (C17:0) (rxn13673_c0), EC 2.3.1.179, 2.3.1.41
   18 H+ + 12 NADPH + 6 Malonyl-acyl-carrierprotein- + Fatty Acid (n-C5:0 ACP) -> 6 H2O + 6 CO2 + 12 NADP + 6 ACP + heptadecanoyl-ACP (n-C17:0ACP)  (cytosol)
   Genes: NODE_6_223639_224862

41. MALONYL-ACPDECARBOX-RXN (rxn27984_c0), EC 2.3.1.179, 2.3.1.41
   H+ + Malonyl-acyl-carrierprotein- -> CO2 + Acetyl-ACP  (cytosol)
   Genes: NODE_6_223639_224862

42. Acyl-[acyl-carrier-protein]:malonyl-[acyl-carrier-protein] C-acyltransferase (decarboxylating) (rxn05347_c0), EC 2.3.1.179, 2.3.1.41
   H+ + Malonyl-acyl-carrierprotein- + Acetyl-ACP -> CO2 + Acetoacetyl-ACP + ACP  (cytosol)
   Genes: NODE_2_308387_309877 or NODE_2_112992_112093 or NODE_6_223639_224862 or NODE_6_219648_220580

43. RXN-9548 (rxn34724_c0), EC 3.1.2.14
   H2O + Stearoyl-[acyl-carrier protein] -> H+ + ACP + ocdca  (cytosol)